Glycolysis / Gluconeogenesis in Staphylococcus aureus subsp. aureus M013
Subsystem of Path2Models BMID000000141873, a genome-scale metabolic model of Staphylococcus aureus subsp. aureus M013. It holds 43 reactions and 46 genes.
The model assigns no subsystems; reactions are grouped by the KEGG pathway of their KEGG reaction, so a group may be only a fragment of its pathway. Arrows are two-way because the pipeline did not curate directions.

1. D-fructose-1,6-bisphosphate D-glyceraldehyde-3-phosphate-lyase (glycerone-phosphate-forming) (MNXR2184_i), EC 4.1.2.13
   D-fructofuranose 1,6-bisphosphate(4-) <-> D-glyceraldehyde 3-phosphate + glycerone phosphate  (intracellular)
   Genes: M013TW_2084 or M013TW_2584

2. D-glyceraldehyde-3-phosphate:NAD+ oxidoreductase (phosphorylating) (MNXR2549_i), EC 1.2.1.12, 1.2.1.13, 1.2.1.59
   H(+) + NADH(2-) + 3-phosphonato-D-glyceroyl phosphate(4-) <-> D-glyceraldehyde 3-phosphate + NAD(+) + phosphate  (intracellular)
   Genes: M013TW_0763 or M013TW_1700

3. D-glyceraldehyde-3-phosphate aldose-ketose-isomerase (MNXR5115_i), EC 5.3.1.1
   glycerone phosphate <-> D-glyceraldehyde 3-phosphate  (intracellular)
   Genes: M013TW_0765

4. D-glyceraldehyde-3-phosphate:NADP+ oxidoreductase (phosphorylating) (MNXR2550_i), EC 1.2.1.13, 1.2.1.59
   H(+) + 3-phosphonato-D-glyceroyl phosphate(4-) + NADPH <-> NADP(+) + D-glyceraldehyde 3-phosphate + phosphate  (intracellular)
   Genes: M013TW_0763 or M013TW_1700

5. Ethanol:NADP+ oxidoreductase (MNXR649_i), EC 1.1.1.1, 1.1.1.184, 1.1.1.191, 1.1.1.2, 1.1.1.21, 1.1.1.215, 1.1.1.263, 1.1.1.265, 1.1.1.283, 1.1.1.71, 1.1.1.72, 1.1.1.79, 1.1.1.91
   H(+) + NADPH + acetaldehyde <-> ethanol + NADP(+)  (intracellular)
   Genes: M013TW_0138 or M013TW_0594

6. ethanol:NAD+ oxidoreductase (MNXR648_i), EC 1.1.1.1, 1.1.1.6, 1.1.1.71, 1.1.1.78
   H(+) + NADH(2-) + acetaldehyde <-> ethanol + NAD(+)  (intracellular)
   Genes: M013TW_0138 or M013TW_0594

7. ethanol:cytochrome c oxidoreductase (MNXR59803_i), EC 1.1.2.8
   2 H(+) + 2 ferrocytochrome c + acetaldehyde <-> 2 ferricytochrome c + ethanol  (intracellular)
   Genes: M013TW_0138 or M013TW_0594

8. ethanol:cytochrome c oxidoreductase (MNXR61040_i), EC 1.1.2.7
   2 H(+) + 2 a reduced cytochrome cL + acetaldehyde <-> ethanol + 2 Cytochrome cL  (intracellular)
   Genes: M013TW_0138 or M013TW_0594

9. (S)-Lactate:NAD+ oxidoreductase (MNXR3215_i), EC 1.1.1.27
   H(+) + NADH(2-) + pyruvate <-> (S)-lactate + NAD(+)  (intracellular)
   Genes: M013TW_0220 or M013TW_2579

10. enzyme N6-(dihydrolipoyl)lysine:NAD+ oxidoreductase (MNXR60456_i), EC 1.8.1.4
   H(+) + NADH(2-) + Enzyme N6-(lipoyl)lysine <-> dihydrolipoylprotein + NAD(+)  (intracellular)
   Genes: M013TW_1028 or M013TW_1534 or M013TW_1231 or M013TW_1232 or M013TW_1357 or M013TW_1358 or M013TW_1531 or M013TW_1532 or M013TW_1533 or M013TW_1025 or M013TW_1026 or M013TW_1027

11. acetyl-CoA:enzyme N6-(dihydrolipoyl)lysine S-acetyltransferase (MNXR15075_i), EC 2.3.1.12
   dihydrolipoylprotein + acetyl-CoA(4-) <-> CoA + [Dihydrolipoyllysine-residue acetyltransferase] S-acetyldihydrolipoyllysine  (intracellular)
   Genes: M013TW_1027 or M013TW_1025 or M013TW_1026 or M013TW_1028 or M013TW_1534

12. R03270 (MNXR59470_i), EC 1.2.4.1
   H(+) + [Dihydrolipoyllysine-residue acetyltransferase] S-acetyldihydrolipoyllysine + Thiamine diphosphate <-> 2-Hydroxyethyl-ThPP + Enzyme N6-(lipoyl)lysine  (intracellular)
   Genes: M013TW_1025 or M013TW_1026 or M013TW_1027 or M013TW_1028 or M013TW_1534

13. pyruvate:thiamin diphosphate acetaldehydetransferase (decarboxylating) (MNXR59103_i), EC 1.2.4.1, 2.2.1.6, 4.1.1.1
   H(+) + H(+) + pyruvate + Thiamine diphosphate <-> CO(2) + 2-Hydroxyethyl-ThPP  (intracellular)
   Genes: M013TW_1025 or M013TW_1026 or M013TW_2007 or M013TW_2008 or M013TW_2174 or M013TW_1027 or M013TW_1028 or M013TW_1534

14. ATP:oxaloacetate carboxy-lyase (transphosphorylating;phosphoenolpyruvate-forming) (MNXR4383_i), EC 4.1.1.49
   CO(2) + ADP + phosphoenolpyruvate <-> ATP + oxaloacetate  (intracellular)
   Genes: M013TW_1801

15. GTP:oxaloacetate carboxy-lyase (adding GTP;phosphoenolpyruvate-forming) (MNXR55831_i), EC 4.1.1.32
   H(+) + oxaloacetate + GTP <-> CO(2) + GDP(2-) + phosphoenolpyruvate  (intracellular)
   Genes: M013TW_1801

16. pyruvate:ferredoxin 2-oxidoreductase (CoA-acetylating) (MNXR56605_i), EC 1.2.7.-, 1.2.7.1
   H(+) + CO(2) + reduced ferredoxin + acetyl-CoA(4-) <-> CoA + oxidized ferredoxin + pyruvate  (intracellular)
   Genes: M013TW_0205 or M013TW_1025 or M013TW_1026 or M013TW_1027 or M013TW_1028 or M013TW_1534

17. ATP:pyruvate 2-O-phosphotransferase (MNXR4545_i), EC 2.7.1.40
   pyruvate + ATP <-> H(+) + ADP + phosphoenolpyruvate  (intracellular)
   Genes: M013TW_1710 or M013TW_1416

18. 2-phospho-D-glycerate hydro-lyase (phosphoenolpyruvate-forming) (MNXR1898_i), EC 4.2.1.11
   H2O + phosphoenolpyruvate <-> 2-phospho-D-glycerate  (intracellular)
   Genes: M013TW_0767

19. 2-Phospho-D-glycerate 2,3-phosphomutase (MNXR4195_i), EC 5.4.2.1, 5.4.2.4
   3-phospho-D-glycerate <-> 2-phospho-D-glycerate  (intracellular)
   Genes: M013TW_0355 or M013TW_0766 or M013TW_0790 or M013TW_2377

20. ITP:oxaloacetate carboxy-lyase (adding ITP; phosphoenolpyruvate-forming) (MNXR57656_i), EC 4.1.1.32, 4.1.1.49
   H(+) + CO(2) + phosphoenolpyruvate + IDP <-> ITP(3-) + oxaloacetate  (intracellular)
   Genes: M013TW_1801

21. ATP:D-fructose-6-phosphate 1-phosphotransferase (MNXR39694_i), EC 2.7.1.11
   H(+) + D-fructofuranose 1,6-bisphosphate(4-) + ADP <-> ATP + beta-D-fructofuranose 6-phosphate(2-)  (intracellular)
   Genes: M013TW_1711 or M013TW_2487

22. D-Fructose-1,6-bisphosphate 1-phosphohydrolase (MNXR39683_i), EC 3.1.3.11
   H2O + D-fructofuranose 1,6-bisphosphate(4-) <-> beta-D-fructofuranose 6-phosphate(2-) + phosphate  (intracellular)
   Genes: M013TW_2487 or M013TW_1711

23. alpha-D-Glucose 6-phosphate ketol-isomerase (MNXR35757_i), EC 5.3.1.9
   beta-D-fructofuranose 6-phosphate(2-) <-> alpha-D-glucose 6-phosphate(2-)  (intracellular)
   Genes: M013TW_0881

24. Protein-N(pai)-phosphohistidine:sugar N(pai)-phosphotransferase (MNXR15133_i), EC 2.7.1.69
   2 H(+) + alpha-D-glucose 6-phosphate(2-) + Protein histidine <-> D-glucopyranose + Protein N(pi)-phospho-L-histidine  (intracellular)
   Genes: M013TW_0222 or M013TW_1368

25. Protein-N(pai)-phosphohistidine:sugar N(pai)-phosphotransferase (MNXR15929_i), EC 2.7.1.69
   2 H(+) + arbutin 6-phosphate + Protein histidine <-> hydroquinone O-beta-D-glucopyranoside + Protein N(pi)-phospho-L-histidine  (intracellular)
   Genes: M013TW_1368 or M013TW_2280

26. Protein-N(pai)-phosphohistidine:sugar N(pai)-phosphotransferase (MNXR59641_i), EC 2.7.1.69
   2 H(+) + salicin-6-phosphate + Protein histidine <-> salicin + Protein N(pi)-phospho-L-histidine  (intracellular)
   Genes: M013TW_1368

27. alpha-D-Glucose 1-phosphate 1,6-phosphomutase (MNXR34277_i), EC 5.4.2.10, 5.4.2.2, 5.4.2.5, 5.4.2.6, 5.4.2.8
   alpha-D-glucose 6-phosphate(2-) <-> alpha-D-glucose 1-phosphate(2-)  (intracellular)
   Genes: M013TW_2456

28. alpha-D-Glucose 6-phosphate ketol-isomerase (MNXR6501_i), EC 5.1.3.15, 5.3.1.9
   alpha-D-glucose 6-phosphate(2-) <-> beta-D-glucose 6-phosphate(2-)  (intracellular)
   Genes: M013TW_0881

29. D-glucose-6-phosphate aldose-ketose-isomerase (MNXR31472_i), EC 5.3.1.9
   beta-D-fructofuranose 6-phosphate(2-) <-> beta-D-glucose 6-phosphate(2-)  (intracellular)
   Genes: M013TW_0881

30. ATP:beta-D-glucose 6-phosphotransferase (MNXR5673_i), EC 2.7.1.1, 2.7.1.2
   H(+) + beta-D-glucose 6-phosphate(2-) + ADP <-> beta-D-glucose + ATP  (intracellular)
   Genes: M013TW_1562

31. D-glucose 1-epimerase (MNXR6549_i), EC 5.1.3.3
   beta-D-glucose <-> alpha-D-glucose  (intracellular)
   Genes: M013TW_2295

32. ATP:alpha-D-glucose 6-phosphotransferase (MNXR14890_i), EC 2.7.1.1, 2.7.1.2
   H(+) + alpha-D-glucose 6-phosphate(2-) + ADP <-> ATP + alpha-D-glucose  (intracellular)
   Genes: M013TW_1562

33. alpha-D-Glucose 6-phosphate phosphohydrolase (MNXR14892_i), EC 3.1.3.9
   H2O + alpha-D-glucose 6-phosphate(2-) <-> phosphate + alpha-D-glucose  (intracellular)
   Genes: M013TW_1562

34. Polyphosphate:D-glucose 6-phosphotransferase (MNXR14977_i), EC 2.7.1.63
   an oligophosphate + alpha-D-glucose <-> an oligophosphate + alpha-D-glucose 6-phosphate(2-)  (intracellular)
   Genes: M013TW_1562

35. Polyphosphate:D-glucose 6-phosphotransferase (MNXR14975_i), EC 2.7.1.63
   beta-D-glucose + an oligophosphate <-> an oligophosphate + beta-D-glucose 6-phosphate(2-)  (intracellular)
   Genes: M013TW_1562

36. Arbutin 6-phosphate glucohydrolase (MNXR15930_i), EC 3.2.1.86
   H2O + arbutin 6-phosphate <-> hydroquinone + beta-D-glucose 6-phosphate(2-)  (intracellular)
   Genes: M013TW_0247

37. Salicin 6-phosphate glucohydrolase (MNXR54928_i), EC 3.2.1.86
   H2O + salicin-6-phosphate <-> salicyl alcohol + beta-D-glucose 6-phosphate(2-)  (intracellular)
   Genes: M013TW_0247

38. ADP:D-glucose 6-phosphotransferase (MNXR18585_i), EC 2.7.1.147
   H(+) + AMP + beta-D-glucose 6-phosphate(2-) <-> beta-D-glucose + ADP  (intracellular)
   Genes: M013TW_1562

39. ADP:D-glucose 6-phosphotransferase (MNXR18584_i), EC 2.7.1.147
   H(+) + AMP + alpha-D-glucose 6-phosphate(2-) <-> ADP + alpha-D-glucose  (intracellular)
   Genes: M013TW_1562

40. ADP:D-fructose-6-phosphate 1-phosphotransferase (MNXR39702_i), EC 2.7.1.146
   H(+) + AMP + D-fructofuranose 1,6-bisphosphate(4-) <-> ADP + beta-D-fructofuranose 6-phosphate(2-)  (intracellular)
   Genes: M013TW_1711 or M013TW_2487

41. ATP:3-phospho-D-glycerate 1-phosphotransferase (MNXR4189_i), EC 2.7.2.3
   3-phosphonato-D-glyceroyl phosphate(4-) + ADP <-> 3-phospho-D-glycerate + ATP  (intracellular)
   Genes: M013TW_0764

42. Acetate:CoA ligase (AMP-forming) (MNXR453_i), EC 6.2.1.1
   diphosphate(3-) + AMP + acetyl-CoA(4-) <-> CoA + acetate + ATP  (intracellular)
   Genes: M013TW_1747 or M013TW_2586

43. Acetate:CoA ligase (ADP-forming) (MNXR9724_i), EC 6.2.1.13
   CoA + acetate + ATP <-> acetyl-CoA(4-) + ADP + phosphate  (intracellular)
   Genes: M013TW_1747 or M013TW_2586

Genes: M013TW_2084, M013TW_2584, M013TW_0138, M013TW_0594, M013TW_1025, M013TW_1026, M013TW_2007, M013TW_2008, M013TW_2174, M013TW_1027, M013TW_1028, M013TW_1534, M013TW_0220, M013TW_2579, M013TW_1710, M013TW_1416, M013TW_0767, M013TW_0355, M013TW_0766, M013TW_0790, M013TW_2377, M013TW_0763, M013TW_1700, M013TW_0765, M013TW_1711, M013TW_2487, M013TW_0222, M013TW_1368, M013TW_0881, M013TW_2456, M013TW_1562, M013TW_2295, M013TW_1231, M013TW_1232, M013TW_1357, M013TW_1358, M013TW_1531, M013TW_1532, M013TW_1533, M013TW_0764, M013TW_2280, M013TW_0247, M013TW_1801, M013TW_1747, M013TW_2586, M013TW_0205